One subsystem of Path2Models BMID000000142484, a genome-scale metabolic model of Chlamydia trachomatis D/SotonD5: 1 reaction and 4 genes.
The model assigns no subsystems; reactions are grouped by the KEGG pathway of their KEGG reaction, so a group may be only a fragment of its pathway. Arrows are two-way because the pipeline did not curate directions.

1. Acetyl-CoA:carbon-dioxide ligase (ADP-forming), EC 6.4.1.2
   H(+) + malonyl-CoA(5-) + ADP + phosphate ⇌ acetyl-CoA(4-) + ATP + bicarbonate  (intracellular)
   Genes: SOTOND5_00125 or SOTOND5_00126 or SOTOND5_00274 or SOTOND5_00302

Subsystem: Aflatoxin biosynthesis